# Peptidoglycan biosynthesis - Helicobacter pylori oki828
KEGG pathway hpyh00550
Organism: Helicobacter pylori oki828 (Prokaryotes > Bacteria > Campylobacterota > Helicobacter)
The steps and any description are KEGG's general ones. This genome's genes are matched to them by orthology.
Class: Metabolism > Glycan biosynthesis and metabolism

Reactions:
* UDP-N-acetyl-alpha-D-glucosamine => UDP-N-acetyl-3-(1-carboxyvinyl)-D-glucosamine. Phosphoenolpyruvate + UDP-N-acetyl-alpha-D-glucosamine <=> UDP-N-acetyl-3-(1-carboxyvinyl)-D-glucosamine + Orthophosphate (R00660, EC 2.5.1.7). Catalysed by UDP-N-acetylglucosamine 1-carboxyvinyltransferase: HPOKI828_03305.
* UDP-N-acetyl-3-(1-carboxyvinyl)-D-glucosamine => UDP-N-acetylmuramate. UDP-N-acetylmuramate + NAD+ <=> UDP-N-acetyl-3-(1-carboxyvinyl)-D-glucosamine + NADH + H+ (R03191, EC 1.3.1.98). Catalysed by UDP-N-acetylmuramate dehydrogenase: murB (HPOKI828_07075).
* UDP-N-acetylmuramoyl-L-alanine => UDP-N-acetylmuramoyl-L-alanyl-D-glutamate. ATP + UDP-N-acetylmuramoyl-L-alanine + D-Glutamate <=> ADP + Orthophosphate + UDP-N-acetylmuramoyl-L-alanyl-D-glutamate (R02783, EC 6.3.2.9). Catalysed by UDP-N-acetylmuramoylalanine--D-glutamate ligase: HPOKI828_02670.
* UDP-N-acetylmuramoyl-L-alanyl-gamma-D-glutamyl-L-lysine + D-Alanyl-D-alanine => UDPMurNAc(oyl-L-Ala-D-gamma-Glu-L-Lys-D-Ala-D-Ala). ATP + UDP-N-acetylmuramoyl-L-alanyl-gamma-D-glutamyl-L-lysine + D-Alanyl-D-alanine <=> ADP + Orthophosphate + UDPMurNAc(oyl-L-Ala-D-gamma-Glu-L-Lys-D-Ala-D-Ala) (R04573, EC 6.3.2.10). Catalysed by UDP-N-acetylmuramoyl-tripeptide--D-alanyl-D-alanine ligase: HPOKI828_03740.
* UDPMurNAc(oyl-L-Ala-D-gamma-Glu-L-Lys-D-Ala-D-Ala) + di-trans,poly-cis-Undecaprenyl phosphate => MurAc(oyl-L-Ala-D-gamma-Glu-L-Lys-D-Ala-D-Ala)-diphospho-undecaprenol. UDPMurNAc(oyl-L-Ala-D-gamma-Glu-L-Lys-D-Ala-D-Ala) + di-trans,poly-cis-Undecaprenyl phosphate <=> UMP + MurAc(oyl-L-Ala-D-gamma-Glu-L-Lys-D-Ala-D-Ala)-diphospho-undecaprenol (R05629, EC 2.7.8.13). Catalysed by phospho-N-acetylmuramoyl-pentapeptide-transferase: HPOKI828_02665.
* MurAc(oyl-L-Ala-D-gamma-Glu-L-Lys-D-Ala-D-Ala)-diphospho-undecaprenol => Undecaprenyl-diphospho-N-acetylmuramoyl-(N-acetylglucosamine)-L-alanyl-gamma-D-glutamyl-L-lysyl-D-alanyl-D-alanine. MurAc(oyl-L-Ala-D-gamma-Glu-L-Lys-D-Ala-D-Ala)-diphospho-undecaprenol + UDP-N-acetyl-alpha-D-glucosamine <=> Undecaprenyl-diphospho-N-acetylmuramoyl-(N-acetylglucosamine)-L-alanyl-gamma-D-glutamyl-L-lysyl-D-alanyl-D-alanine + UDP (R05662, EC 2.4.1.227). Catalysed by UDP-N-acetylglucosamine--N-acetylmuramyl-(pentapeptide) pyrophosphoryl-undecaprenol N-acetylglucosamine transferase: HPOKI828_05755.
* UDP-N-acetylmuramoyl-L-alanyl-D-glutamate => UDP-N-acetylmuramoyl-L-alanyl-gamma-D-glutamyl-meso-2,6-diaminopimelate. ATP + UDP-N-acetylmuramoyl-L-alanyl-D-glutamate + meso-2,6-Diaminoheptanedioate <=> ADP + Orthophosphate + UDP-N-acetylmuramoyl-L-alanyl-gamma-D-glutamyl-meso-2,6-diaminopimelate (R02788, EC 6.3.2.13). Catalysed by UDP-N-acetylmuramoyl-L-alanyl-D-glutamate--2,6-diaminopimelate ligase: HPOKI828_07485.
* UDP-N-acetylmuramoyl-L-alanyl-gamma-D-glutamyl-meso-2,6-diaminopimelate + D-Alanyl-D-alanine => UDP-N-acetylmuramoyl-L-alanyl-D-glutamyl-6-carboxy-L-lysyl-D-alanyl-D-alanine. ATP + UDP-N-acetylmuramoyl-L-alanyl-gamma-D-glutamyl-meso-2,6-diaminopimelate + D-Alanyl-D-alanine <=> ADP + Orthophosphate + UDP-N-acetylmuramoyl-L-alanyl-D-glutamyl-6-carboxy-L-lysyl-D-alanyl-D-alanine (R04617, EC 6.3.2.10). Catalysed by UDP-N-acetylmuramoyl-tripeptide--D-alanyl-D-alanine ligase: HPOKI828_03740.
* UDP-N-acetylmuramoyl-L-alanyl-D-glutamyl-6-carboxy-L-lysyl-D-alanyl-D-alanine + di-trans,poly-cis-Undecaprenyl phosphate => Undecaprenyl-diphospho-N-acetylmuramoyl-L-alanyl-D-glutamyl-meso-2,6-diaminopimeloyl-D-alanyl-D-alanine. UDP-N-acetylmuramoyl-L-alanyl-D-glutamyl-6-carboxy-L-lysyl-D-alanyl-D-alanine + di-trans,poly-cis-Undecaprenyl phosphate <=> UMP + Undecaprenyl-diphospho-N-acetylmuramoyl-L-alanyl-D-glutamyl-meso-2,6-diaminopimeloyl-D-alanyl-D-alanine (R05630, EC 2.7.8.13). Catalysed by phospho-N-acetylmuramoyl-pentapeptide-transferase: HPOKI828_02665.
* Undecaprenyl-diphospho-N-acetylmuramoyl-L-alanyl-D-glutamyl-meso-2,6-diaminopimeloyl-D-alanyl-D-alanine => Undecaprenyl-diphospho-N-acetylmuramoyl-(N-acetylglucosamine)-L-alanyl-D-glutamyl-meso-2,6-diaminopimeloyl-D-alanyl-D-alanine. Undecaprenyl-diphospho-N-acetylmuramoyl-L-alanyl-D-glutamyl-meso-2,6-diaminopimeloyl-D-alanyl-D-alanine + UDP-N-acetyl-alpha-D-glucosamine <=> Undecaprenyl-diphospho-N-acetylmuramoyl-(N-acetylglucosamine)-L-alanyl-D-glutamyl-meso-2,6-diaminopimeloyl-D-alanyl-D-alanine + UDP (R05032, EC 2.4.1.227). Catalysed by UDP-N-acetylglucosamine--N-acetylmuramyl-(pentapeptide) pyrophosphoryl-undecaprenol N-acetylglucosamine transferase: HPOKI828_05755.
* UDP-N-acetyl-3-(1-carboxyvinyl)-D-glucosamine => UDP-N-acetylmuramate. UDP-N-acetylmuramate + NADP+ <=> UDP-N-acetyl-3-(1-carboxyvinyl)-D-glucosamine + NADPH + H+ (R03192, EC 1.3.1.98). Catalysed by UDP-N-acetylmuramate dehydrogenase: murB.
* D-Alanine <=> D-Alanyl-D-alanine. ATP + 2 D-Alanine <=> ADP + Orthophosphate + D-Alanyl-D-alanine (R01150, EC 6.3.2.4). Catalysed by D-alanine-D-alanine ligase: HPOKI828_03730.
* trans,trans-Farnesyl diphosphate => di-trans,poly-cis-Undecaprenyl diphosphate. trans,trans-Farnesyl diphosphate + 8 Isopentenyl diphosphate <=> di-trans,poly-cis-Undecaprenyl diphosphate + 8 Diphosphate (R06447, EC 2.5.1.31). Catalysed by undecaprenyl diphosphate synthase: HPOKI828_06150.

Other genes on the map:
* HPOKI828_03050: penicillin-binding protein 1A [K05366; EC 2.4.99.28, 3.4.16.4]
* HPOKI828_00145: cell division protein FtsW [K03588; EC 2.4.99.28]
* HPOKI828_00125: penicillin-binding protein 2 [K05515; EC 3.4.16.4]
* HPOKI828_00165: cell division protein FstI [K03587; EC 3.4.16.4]
